One subsystem of Synechocystis sp. PCC 6803 (matthiaskoenig/cy3sbml), a genome-scale metabolic model of Synechocystis sp. PCC 6803: 17 reactions and 60 genes.

- 3 ADP [cytosol] + 14 H+ [periplasm] + 3 Phosphate [cytosol] → 3 ATP [cytosol] + 3 H2O [cytosol] + 11 H+ [cytosol]. ATP synthase (four protons for one ATP) (periplasm), encoded by atpH and atpB and atpD and atpF and atpI and atpG and atpA and atpC and atpE and atp1.
- 3 ADP [cytosol] + 14 H+ [thylakoid] + 3 Phosphate [cytosol] → 3 ATP [cytosol] + 3 H2O [cytosol] + 11 H+ [cytosol]. ATP synthetase(u), encoded by atpH and atpB and atpD and atpF and atpI and atpG and atpA and atpC and atpE and atp1.
- H+ [cytosol] + NADH [cytosol] + Plastoquinone [thylakoid] → NAD+ [cytosol] + Plastoquinol [thylakoid]. NADH dehydrogenase 2 (plastoquinone-8) (tilacoide), encoded by ndh or ndh or ndh.
- 4 H+ [cytosol] + NADPH [cytosol] + Plastoquinone [thylakoid] → 3 H+ [thylakoid] + NADP+ [cytosol] + Plastoquinol [thylakoid]. NAD(P)H dehydrogenase (plastoquinone-8 & 3 protons) (tilacoide), encoded by hoxF and sll1262 and (ndhK or sll8031) and ndhI and ndhG and ndhC and ndhA and (ndhD or ndhD2) and ndhF and ndhB and ndhE and ndhH and ndhJ and slr1623 and sll1220 and hoxU.
- 4 H+ [cytosol] + NADH [cytosol] + Plastoquinone [thylakoid] → 3 H+ [thylakoid] + NAD+ [cytosol] + Plastoquinol [thylakoid]. NAD(P)H dehydrogenase (plastoquinone-8 & 3 protons) (tilacoide), encoded by hoxF and sll1262 and (ndhK or sll8031) and ndhI and ndhG and ndhC and ndhA and (ndhD or ndhD2) and ndhF and ndhB and ndhE and ndhH and ndhJ and slr1623 and sll1220 and hoxU.
- H+ + NADH + Ubiquinone-8 → NAD+ + Ubiquinol-8 in the cytosol. NADH dehydrogenase (ubiquinone-8 ), encoded by ndh or ndh or ndh or ndhB.
- H2O + Diphosphate → H+ + 2 Phosphate in the cytosol. Inorganic diphosphatase (EC 3.6.1.1), encoded by ppa.
- ATP + Diphosphate ⇌ ADP + Inorganic triphosphate in the cytosol. Polyphosphate kinase, encoded by ppk.
- Plastoquinone [thylakoid] + Succinate [cytosol] → Fumarate [cytosol] + Plastoquinol [thylakoid]. Succinate dehydrogenase (tilacoild), encoded by sdhB and frdA and sdhB.
- Ubiquinone-8 + Succinate → Fumarate + Ubiquinol-8 in the cytosol. Succinate dehydrogenase (irreversible), encoded by sdhB and frdA and sdhB.
- 2 H+ [cytosol] + 2 Plastocyanin(Cu2+) [periplasm] + Plastoquinol [periplasm] → 4 H+ [periplasm] + 2 Plastocyanin(Cu+) [periplasm] + Plastoquinone [periplasm]. Cytochrome b6/f complex periplasm, encoded by apcE and apcC and apcA and cpcG and cpcE and cpcC and cpcB and ycf6 and ssl3803 and petE and petC and petC and petA and petB and petC and petD and petG and petM and cpcA and cpcC and cpcD and cpcF and cpcG and apcB and apcD and apcF.
- 4 H+ [cytosol] + 0.5 O2 [periplasm] + 2 Plastocyanin(Cu+) [periplasm] → H2O [periplasm] + 2 H+ [periplasm] + 2 Plastocyanin(Cu2+) [periplasm]. Cytochrome c oxidase, synechocystis (2 protons periplasm), encoded by (ctaC or ctaC) and (ctaD or ctaD) and (ctaE or ctaE).
- 4 H+ [cytosol] + NADH [cytosol] + Plastoquinone [periplasm] → 3 H+ [periplasm] + NAD+ [cytosol] + Plastoquinol [periplasm]. NAD(P)H dehydrogenase (plastoquinone-8 & 3 protons) (periplasm), encoded by hoxF and sll1262 and (ndhK or sll8031) and ndhI and ndhG and ndhC and ndhA and (ndhD or ndhD2) and ndhF and ndhB and ndhE and ndhH and ndhJ and slr1623 and sll1220 and hoxU.
- 2 Ferricytochrome c6 [periplasm] + 2 H+ [cytosol] + Plastoquinol [periplasm] → 2 Ferrocytochrome c6 [periplasm] + 4 H+ [periplasm] + Plastoquinone [periplasm]. Cytochrome b6/f complex periplasm, encoded by apcE and apcC and apcA and cpcG and cpcE and cpcC and cpcB and ycf6 and ssl3803 and petE and petC and petC and petA and petB and petC and petD and petG and petM and cpcA and cpcC and cpcD and cpcF and cpcG and apcB and apcD and apcF.
- 2 Ferrocytochrome c6 [periplasm] + 4 H+ [cytosol] + 0.5 O2 [periplasm] → 2 Ferricytochrome c6 [periplasm] + H2O [periplasm] + 2 H+ [periplasm]. Cytochrome c oxidase, synechocystis (2 protons), encoded by (ctaC or ctaC) and (ctaD or ctaD) and (ctaE or ctaE).
- 4 H+ [cytosol] + NADPH [cytosol] + Plastoquinone [periplasm] → 3 H+ [periplasm] + NADP+ [cytosol] + Plastoquinol [periplasm]. NAD(P)H dehydrogenase (plastoquinone-8 & 3 protons) (periplasm), encoded by hoxF and sll1262 and (ndhK or sll8031) and ndhI and ndhG and ndhC and ndhA and (ndhD or ndhD2) and ndhF and ndhB and ndhE and ndhH and ndhJ and slr1623 and sll1220 and hoxU.
- 0.5 O2 + Plastoquinol → H2O + Plastoquinone in the periplasm. Cytochrome oxidase bd (plastocianine-8  2 protons) (periplasm), encoded by cydA and cydB.

Subsystem: Oxidative phosphorylation